One subsystem of 1260.11 (emmamglass/ProbioticsAndWomensHealth), a genome-scale metabolic model of Finegoldia magna: 9 reactions and 12 genes.
The model file names no subsystems; reactions are grouped by the subsystem or pathway that their identifiers have in BiGG, VMH, KEGG or MetaCyc, so a group may be only a fragment of its pathway.
The model names genes by KEGG entries, such as fma:FMG_0735. These are probably homologs, not this organism's own genes.

1. 5'-deoxy-5-fluorocytidine aminohydrolase, EC 3.5.4.5
   5'-Deoxy-5-fluorocytidine + H2O + H+ <-> Doxifluridine + NH3  (cytosol)
   Genes: fma:FMG_0735 or fpr:FP2_09840

2. 5-fluorouridine:phosphate alpha-D-ribosyltransferase, EC 2.4.2.3
   Ribose 1-phosphate + 5-FU -> 5-Fluorouridine + Phosphate  (cytosol)
   Genes: glo:Glov_2578 or fma:FMG_0391

3. ATP:5-fluorouridine 5'-phosphotransferase, EC 2.7.1.48
   5-Fluorouridine + ATP <-> 5-Fluorouridine monophosphate + ADP + H+  (cytosol)
   Genes: fma:FMG_0602 or fma:FMG_1450

4. 6-Methylthiopurine 5'-Monophosphate Ribonucleotide:Diphosphate Phospho-D-Ribosyltransferase, EC 2.4.2.8
   6-Methylmercaptopurine + PRPP <-> 6-Methylthioinosine-5'-monophosphate + PPi + H+  (cytosol)
   Genes: fma:FMG_0995 or fma:FMG_0806

5. 6-Thioinosine 5'-Monophosphate:Diphosphate Phospho-D-Ribosyltransferase, EC 2.4.2.8
   Mercaptopurine + PRPP <-> 6-Thioinosine 5'-monophosphate + PPi + H+  (cytosol)
   Genes: fma:FMG_0995 or fma:FMG_0806

6. 6-thioinosine 5'-monophosphate:NAD+ oxidoreductase, EC 1.1.1.205
   6-Thioinosine 5'-monophosphate + H2O + NAD <-> 6-Thioxanthine 5'-monophosphate + NADH + H+  (cytosol)
   Genes: fma:FMG_0309 or tpi:TREPR_0226

7. 6-Thioxanthine 5'-Monophosphate:L-Glutamine Amido-Ligase (Amp-Forming), EC 6.3.5.2
   H2O + ATP + L-Glutamine + 6-Thioxanthine 5'-monophosphate <-> 6-Thioguanosine monophosphate + PPi + AMP + L-Glutamate + 3 H+  (cytosol)
   Genes: fma:FMG_0314

8. 6-Thioguanosine Monophosphate:Diphosphate Phospho-D-Ribosyltransferase, EC 2.4.2.8
   Thioguanine + PRPP <-> 6-Thioguanosine monophosphate + PPi + H+  (cytosol)
   Genes: fma:FMG_0995 or fma:FMG_0806

9. ATP:5-fluorodeoxyuridine 5'-phosphotransferase, EC 2.7.1.21
   Floxuridine + ATP <-> 5-Fluorodeoxyuridine monophosphate + ADP + H+  (cytosol)
   Genes: fma:FMG_0715

Subsystem: Drug metabolism - other enzymes